Generated by homology with MetaCyc database (JunGeng/Microbiota-D3): superpathway of fermentation (Chlamydomonas reinhardtii)
Organism: Roseburia hominis
4 reactions and 4 genes.

reaction | equation | compartment | EC | gene rule | PMID
acetate kinase | acetate + ATP <=> acetyl phosphate + ADP | system | 2.7.2.1 | WP_014080123.1 | -
phosphate acetyltransferase;phosphotransacetylase | acetyl-CoA + phosphate <=> acetyl phosphate + CoA | system | 2.3.1.8 | WP_014080951.1 | -
pyruvate formate-lyase;pyruvate formate lyase | acetyl-CoA + formate <=> CoA + pyruvate | system | 2.3.1.54 | WP_014078605.1 | -
D-lactate dehydrogenase | NADH + H+ + pyruvate => (R)-lactate + NAD+ | system | 1.1.1.28 | WP_014080398.1 | -